Model Exported from COBRA Toolbox (hongzhonglu/yeast_GEM_multi_omics_analysis): Transport [erm, n]
Organism: Saccharomyces cerevisiae S288C
8 reactions.

- 1-phosphatidyl-1D-myo-inositol (1-16:0, 2-16:1) (s_3118) ⇌ 1-phosphatidyl-1D-myo-inositol (1-16:0, 2-16:1) (s_3376) in the cytoplasm. 1-phosphatidyl-1D-myo-inositol (1-16:0, 2-16:1) transport, ER membrane-nucleus, no gene assigned.
- 1-phosphatidyl-1D-myo-inositol (1-16:1, 2-16:1) (s_3119) ⇌ 1-phosphatidyl-1D-myo-inositol (1-16:1, 2-16:1) (s_3378) in the cytoplasm. 1-phosphatidyl-1D-myo-inositol (1-16:1, 2-16:1) transport, ER membrane-nucleus, no gene assigned.
- 1-phosphatidyl-1D-myo-inositol (1-18:0, 2-16:1) (s_3120) ⇌ 1-phosphatidyl-1D-myo-inositol (1-18:0, 2-16:1) (s_3380) in the cytoplasm. 1-phosphatidyl-1D-myo-inositol (1-18:0, 2-16:1) transport, ER membrane-nucleus, no gene assigned.
- 1-phosphatidyl-1D-myo-inositol (1-18:1, 2-16:1) (s_3121) ⇌ 1-phosphatidyl-1D-myo-inositol (1-18:1, 2-16:1) (s_3382) in the cytoplasm. 1-phosphatidyl-1D-myo-inositol (1-18:1, 2-16:1) transport, ER membrane-nucleus, no gene assigned.
- 1-phosphatidyl-1D-myo-inositol (1-16:0, 2-18:1) (s_3122) ⇌ 1-phosphatidyl-1D-myo-inositol (1-16:0, 2-18:1) (s_3384) in the cytoplasm. 1-phosphatidyl-1D-myo-inositol (1-16:0, 2-18:1) transport, ER membrane-nucleus, no gene assigned.
- 1-phosphatidyl-1D-myo-inositol (1-16:1, 2-18:1) (s_3123) ⇌ 1-phosphatidyl-1D-myo-inositol (1-16:1, 2-18:1) (s_3386) in the cytoplasm. 1-phosphatidyl-1D-myo-inositol (1-16:1, 2-18:1) transport, ER membrane-nucleus, no gene assigned.
- 1-phosphatidyl-1D-myo-inositol (1-18:0, 2-18:1) (s_3124) ⇌ 1-phosphatidyl-1D-myo-inositol (1-18:0, 2-18:1) (s_3388) in the cytoplasm. 1-phosphatidyl-1D-myo-inositol (1-18:0, 2-18:1) transport, ER membrane-nucleus, no gene assigned.
- 1-phosphatidyl-1D-myo-inositol (1-18:1, 2-18:1) (s_3125) ⇌ 1-phosphatidyl-1D-myo-inositol (1-18:1, 2-18:1) (s_3390) in the cytoplasm. 1-phosphatidyl-1D-myo-inositol (1-18:1, 2-18:1) transport, ER membrane-nucleus, no gene assigned.